purine nucleobases degradation II (anaerobic) in an organism or community that the file does not name
Subsystem of MAGs_co_9042 (ParkinsonLab/ChickenGIT_modeling), a genome-scale metabolic model of an organism or community that the file does not name. It holds 3 reactions and 3 genes.

1. acetyl-CoA:phosphate acetyltransferase, EC 2.3.1.8
   Phosphate + Acetyl-CoA ⇌ CoA + Acetylphosphate  (cytosol)
   Genes: MAGs_co_9042_fna1_46033_46977

2. ATP:acetate phosphotransferase, EC 2.7.2.1
   ATP + Acetate ⇌ ADP + Acetylphosphate  (cytosol)
   Genes: MAGs_co_9042_fna1_49776_50954

3. pyruvate ferredoxin oxidoreductase, EC 1.2.7.1
   H+ + Acetyl-CoA + CO2 + 2 Reducedferredoxin ⇌ Pyruvate + CoA + 2 Oxidizedferredoxin  (cytosol)
   Genes: MAGs_co_9042_fna6_27397_30804